bin.3.orig (franciscozorrilla/metaGEM): Amino acids and related molecules
Organism: an organism or community that the file does not name
4 reactions.
The model file names no subsystems; reactions are grouped by the subsystem or pathway that their identifiers have in BiGG, VMH, KEGG or MetaCyc, so a group may be only a fragment of its pathway.

reaction | equation | compartment | EC | gene rule | PMID
5 deoxyribos 5 ylhomocysteinase | H2O + S-Ribosyl-L-homocysteine → L-Homocysteine + D-Ribose | cytosol | 4.4.1.21 | - | -
Tetrahydrodipicolinate acetyltransferase | Acetyl-CoA + H2O + 2,3,4,5-Tetrahydrodipicolinate → Coenzyme A + N Acetyl L 2 amino 6 oxopimelate | cytosol | 2.3.1.-, 2.3.1.89 | - | -
Acetyl L L diaminopimelate aminotransferase | L-Glutamate + N Acetyl L 2 amino 6 oxopimelate → 2-Oxoglutarate + N6 Acetyl LL 2 6 diaminopimelate | cytosol | - | - | -
N6 acetyl LL 2 6 diaminoheptanedioate amidohydrolase | H2O + N6 Acetyl LL 2 6 diaminopimelate ⇌ LL-2,6-Diaminoheptanedioate + Acetate | cytosol | - | - | -